# Cardiolipin Biosynthesis CL(10:0/12:0/20:0/i-24:0) (SMP0176644)

Organism: Homo sapiens
Category: Metabolic

## Description
Cardiolipin (CL) is an important component of the inner mitochondrial membrane where it constitutes about 20% of the total lipid composition. It is essential for the optimal function of numerous enzymes that are involved in mitochondrial energy metabolism (Wikipedia). Cardiolipin biosynthesis occurs mainly in the mitochondria, but there also exists an alternative synthesis route for CDP-diacylglycerol that takes place in the endoplasmic reticulum. This second route may supplement this pathway. All membrane-localized enzymes are coloured dark green in the image. First, dihydroxyacetone phosphate (or glycerone phosphate) from glycolysis is used by the cytosolic enzyme glycerol-3-phosphate dehydrogenase [NAD(+)] to synthesize sn-glycerol 3-phosphate. Second, the mitochondrial outer membrane enzyme glycerol-3-phosphate acyltransferase esterifies an acyl-group to the sn-1 position of sn-glycerol 3-phosphate to form 1-acyl-sn-glycerol 3-phosphate (lysophosphatidic acid or LPA). Third, the enzyme 1-acyl-sn-glycerol-3-phosphate acyltransferase converts LPA into phosphatidic acid (PA or 1,2-diacyl-sn-glycerol 3-phosphate) by esterifying an acyl-group to the sn-2 position of the glycerol backbone. PA is then transferred to the inner mitochondrial membrane to continue cardiolipin synthesis. Fourth, magnesium-dependent phosphatidate cytidylyltransferase catalyzes the conversion of PA into CDP-diacylglycerol. Fifth, CDP-diacylglycerol--glycerol-3-phosphate 3-phosphatidyltransferase synthesizes phosphatidylglycerophosphate (PGP). Sixth, phosphatidylglycerophosphatase and protein-tyrosine phosphatase dephosphorylates PGP to form phosphatidylglycerol (PG). Last, cardiolipin synthase catalyzes the synthesis of cardiolipin by transferring a phosphatidyl group from a second CDP-diacylglycerol to PG. It requires a divalent metal cation cofactor.

## References
PMID 16678169, PMID 21173190, PMID 22409430, PMID 18238778, PMID 16460752, PMID 24549054, PMID 7772607, PMID 14702039, PMID 17974005